Drug metabolism in Homo sapiens
Subsystem of Aedes_orthofinder_Recon3D (natJimenez/eukaryo_methods), a genome-scale metabolic model of Homo sapiens. It holds 12 reactions and 10 genes.
The model file names no subsystems; reactions are grouped by the subsystem or pathway that their identifiers have in BiGG, VMH, KEGG or MetaCyc, so a group may be only a fragment of its pathway.

reaction | equation | compartment | EC | gene rule | PMID
Uptake of allopurinol by the enterocytes | Allopurinol [extracellular space] + H+ [extracellular space] → Allopurinol [cytosol] + H+ [cytosol] | several | - | 5565228 | -
Oxidation of allopurinol to oxypurinol in hepatocytes | Allopurinol + H2O + O2 → Hydrogen peroxide + Oxypurinol | cytosol | - | 5575671 | -
Beta-glucuronidase of cerivastatin-M23-glucuronide to M23 form | Cerivastatin-M23-glucuronide + H2O → Cerivastatin-M23 + D-Glucuronate | endoplasmic reticulum | - | 23687932 | -
Formation of deoxy-fluvastatin-dinor | CoA + Fluvastatin + H2O + NAD+ → Acetyl-CoA + Deoxy-fluvastatin-dinor + Hydrogen peroxide + H+ + NADH | peroxisome/glyoxysome | - | (5570810) or (5568633) | -
Beta-glucuronidation of simvastatin-acyl-glucuronide to simvastatin dihydroxy acid form | H2O + Simvastatin-acyl-glucuronide → D-Glucuronate + H+ + Simvastatin dihydroxy acid form | endoplasmic reticulum | - | 23687932 | -
Efflux of acetaminophen-sulphate into hepatic vein | ATP [cytosol] + H2O [cytosol] + Sulphate-conjugate-acetaminophen [cytosol] → ADP [cytosol] + H+ [cytosol] + Phosphate [cytosol] + Sulphate-conjugate-acetaminophen [extracellular space] | several | - | 5578230 | -
Beta-glucuronidase of cerivastatin-M1-glucuronide to M1 form | Cerivastatin-M1-glucuronide + H2O → Cerivastatin-M1 + D-Glucuronate | endoplasmic reticulum | - | 23687932 | -
Beta oxidation of 3-S-hydroxy-pravastatin-CoA to tatranor-CoA derivative in hepatocytes, mitochondria | 3'-S-hydroxy-pravastatin-CoA + 2 CoA + 2 FAD + 2 H2O + 2 NAD+ → 3'-S-hydroxy-pravastatin-tetranor-CoA + 2 Acetyl-CoA + 2 FADH2 + 2 H+ + 2 NADH + O2 | mitochondria | - | (5565366) or (5572923) or (5574197) | -
Beta oxidation of 3-S-hydroxy-pravastatin-CoA to tetranor-CoA in hepatocytes, peroxisomes | 3'-S-hydroxy-pravastatin-CoA + 2 CoA + 2 H2O + 2 NAD+ + O2 → 3'-S-hydroxy-pravastatin-tetranor-CoA + 2 Acetyl-CoA + 2 Hydrogen peroxide + 2 H+ + 2 NADH | peroxisome/glyoxysome | - | (5570810) or (5568633) | -
Chiral conversion of R to S form of iburpofen in hepatocytes | Ibuprofen-CoA-R form ⇌ Ibuprofen-CoA-S form | cytosol | - | 5577547 | -
Uptake of allopurinol by the enterocytes | Allopurinol [extracellular space] + Sodium [extracellular space] → Allopurinol [cytosol] + Sodium [cytosol] | several | - | 5565228 | -
Beta oxidation (4 cycles) & CYP oxidation of fluvastatin-CoA to des-isoproylpropionic-acid-fluvastatin-CoA in hepatocytes | 4 CoA + Fluvastatin-CoA form + 4 NAD+ + NADPH + 2 O2 → 4 Acetyl-CoA + 2 Hydrogen peroxide + 2 H2O + 4 H+ + 4 NADH + NADP+ + Des-isoproylpropionic-acid-fluvastatin-CoA | peroxisome/glyoxysome | - | (5570810) or (5568633) | -